Folate biosynthesis in an organism or community that the file does not name
Subsystem of SRR9222448.asm1 (Gibbons-Lab/2021_microbiome_course_data), a genome-scale metabolic model of an organism or community that the file does not name. It holds 5 reactions and 1 gene.
The model file names no subsystems; reactions are grouped by the subsystem or pathway that their identifiers have in BiGG, VMH, KEGG or MetaCyc, so a group may be only a fragment of its pathway.

reaction | equation | compartment | EC | gene rule | PMID
Dihydrofolate:NAD+ oxidoreductase | Folate + H+ + NADH → 7,8-Dihydrofolate + NAD+ | cytosol | 1.5.1.3 | k141_229_88 | -
Dihydroneopterin aldolase | Dihydroneopterin → 2 Amino 4 hydroxy 6 hydroxymethyl 7 8 dihydropteridine + Glycolaldehyde | cytosol | - | - | -
Dihydropteroate synthase | 2 Amino 4 hydroxy 6 hydroxymethyl 7 8 dihydropteridine + 4-Aminobenzoate → Dihydropteroate + H2O | cytosol | - | - | -
5,6,7,8-Tetrahydrofolate:NAD+ oxidoreductase | Folate + 2 H+ + 2 NADH → 2 NAD+ + 5,6,7,8-Tetrahydrofolate | cytosol | 1.5.1.3 | k141_229_88 | -
5,6,7,8-Tetrahydrofolate:NADP+ oxidoreductase | Folate + 2 H+ + 2 NADPH → 2 NADP+ + 5,6,7,8-Tetrahydrofolate | cytosol | 1.5.1.3 | k141_229_88 | -